Amino sugar and nucleotide sugar metabolism - Escherichia coli APEC O78 (APEC)
KEGG pathway ecoa00520
Organism: Escherichia coli APEC O78 (APEC) (Prokaryotes > Bacteria > Enterobacteria > Escherichia)
The steps and any description are KEGG's general ones. This genome's genes are matched to them by orthology.
Class: Metabolism > Carbohydrate metabolism

UDP-MurNAc biosynthesis, Fru-6P => UDP-MurNAc (module M00995, complete in this genome):
Step 1: D-Fructose 6-phosphate => D-Glucosamine 6-phosphate. L-Glutamine + D-Fructose 6-phosphate <=> L-Glutamate + D-Glucosamine 6-phosphate (R00768, EC 2.6.1.16). Catalysed by glutamine---fructose-6-phosphate transaminase (isomerizing): APECO78_18945, APECO78_22535.
Step 2: D-Glucosamine 6-phosphate <=> alpha-D-Glucosamine 1-phosphate. alpha-D-Glucosamine 1-phosphate <=> D-Glucosamine 6-phosphate (R02060, EC 5.4.2.10). Catalysed by phosphoglucosamine mutase: APECO78_19720.
Step 3: alpha-D-Glucosamine 1-phosphate => N-Acetyl-alpha-D-glucosamine 1-phosphate. Acetyl-CoA + alpha-D-Glucosamine 1-phosphate <=> CoA + N-Acetyl-alpha-D-glucosamine 1-phosphate (R05332, EC 2.3.1.157). Catalysed by bifunctional UDP-N-acetylglucosamine pyrophosphorylase / glucosamine-1-phosphate N-acetyltransferase: APECO78_22540.
Step 4: N-Acetyl-alpha-D-glucosamine 1-phosphate => UDP-N-acetyl-alpha-D-glucosamine. UTP + N-Acetyl-alpha-D-glucosamine 1-phosphate <=> Diphosphate + UDP-N-acetyl-alpha-D-glucosamine (R00416, EC 2.7.7.23). Catalysed by bifunctional UDP-N-acetylglucosamine pyrophosphorylase / glucosamine-1-phosphate N-acetyltransferase: APECO78_22540.
Step 5: UDP-N-acetyl-alpha-D-glucosamine => UDP-N-acetyl-3-(1-carboxyvinyl)-D-glucosamine. Phosphoenolpyruvate + UDP-N-acetyl-alpha-D-glucosamine <=> UDP-N-acetyl-3-(1-carboxyvinyl)-D-glucosamine + Orthophosphate (R00660, EC 2.5.1.7). Catalysed by UDP-N-acetylglucosamine 1-carboxyvinyltransferase: APECO78_19785.
Step 6: UDP-N-acetyl-3-(1-carboxyvinyl)-D-glucosamine => UDP-N-acetylmuramate. UDP-N-acetylmuramate + NAD+ <=> UDP-N-acetyl-3-(1-carboxyvinyl)-D-glucosamine + NADH + H+ (R03191, EC 1.3.1.98). Catalysed by UDP-N-acetylmuramate dehydrogenase: APECO78_00640. Alternatively: UDP-N-acetylmuramate + NADP+ <=> UDP-N-acetyl-3-(1-carboxyvinyl)-D-glucosamine + NADPH + H+ (R03192, EC 1.3.1.98). Catalysed by UDP-N-acetylmuramate dehydrogenase: APECO78_00640.

UDP-Glc biosynthesis, Glc => UDP-Glc (module M00549, complete in this genome):
Step 1: alpha-D-Glucose => alpha-D-Glucose 6-phosphate. ATP + alpha-D-Glucose <=> ADP + alpha-D-Glucose 6-phosphate (R01786, EC 2.7.1.2). Catalysed by glucokinase: APECO78_15705.
Step 2: alpha-D-Glucose 6-phosphate <=> D-Glucose 1-phosphate. D-Glucose 1-phosphate <=> alpha-D-Glucose 6-phosphate (R00959, EC 5.4.2.2). Catalysed by phosphoglucomutase: APECO78_06985.
Step 3: D-Glucose 1-phosphate <=> UDP-glucose. UTP + D-Glucose 1-phosphate <=> Diphosphate + UDP-glucose (R00289, EC 2.7.7.9). Catalysed by UTP--glucose-1-phosphate uridylyltransferase: APECO78_10050, APECO78_13940.

GDP-Man biosynthesis, Fru-6P => GDP-Man (module M01000, complete in this genome):
Step 1: D-Fructose 6-phosphate <=> D-Mannose 6-phosphate. D-Mannose 6-phosphate <=> D-Fructose 6-phosphate (R00772, EC 5.3.1.8). Catalysed by mannose-6-phosphate isomerase: APECO78_11870.
Step 2: D-Mannose 6-phosphate <=> D-Mannose 1-phosphate (R01818, EC 5.4.2.8). Catalysed by phosphomannomutase: APECO78_13920, APECO78_13970.
Step 3: D-Mannose 1-phosphate <=> GDP-mannose. GTP + D-Mannose 1-phosphate <=> Diphosphate + GDP-mannose (R00885, EC 2.7.7.13). Catalysed by mannose-1-phosphate guanylyltransferase: cpsB (APECO78_13925), cpsB (APECO78_13975).

UDP-Gal biosynthesis, Gal => UDP-Gal (module M00554, complete in this genome):
Step 1: alpha-D-Galactose => alpha-D-Galactose 1-phosphate. ATP + alpha-D-Galactose <=> ADP + alpha-D-Galactose 1-phosphate (R01092, EC 2.7.1.6). Catalysed by galactokinase: APECO78_07280.
Step 2: alpha-D-Galactose 1-phosphate <=> UDP-alpha-D-galactose. UDP-glucose + alpha-D-Galactose 1-phosphate <=> D-Glucose 1-phosphate + UDP-alpha-D-galactose (R00955, EC 2.7.7.12). Catalysed by UDPglucose--hexose-1-phosphate uridylyltransferase: APECO78_07285.

Further reactions:
- 1,6-Anhydro-N-acetyl-beta-muramate => N-Acetylmuramic acid 6-phosphate. ATP + 1,6-Anhydro-N-acetyl-beta-muramate + H2O <=> ADP + N-Acetylmuramic acid 6-phosphate (R12755, EC 2.7.1.170). Catalysed by anhydro-N-acetylmuramic acid kinase: APECO78_12020.
- UDP-glucose => UDP-glucuronate. UDP-glucose + H2O + 2 NAD+ <=> UDP-glucuronate + 2 NADH + 2 H+ (R00286, EC 1.1.1.22). Catalysed by UDPglucose 6-dehydrogenase: APECO78_13875.
- N-Acetyl-D-glucosamine => N-Acetyl-D-glucosamine 6-phosphate. ATP + N-Acetyl-D-glucosamine <=> ADP + N-Acetyl-D-glucosamine 6-phosphate (R01201, EC 2.7.1.59). Catalysed by N-acetylglucosamine kinase: APECO78_09555.
- UDP-glucose <=> UDP-alpha-D-galactose (R00291, EC 5.1.3.2). Catalysed by UDP-glucose 4-epimerase: APECO78_07290.
- D-Glucosamine 6-phosphate => D-Fructose 6-phosphate. D-Glucosamine 6-phosphate + H2O <=> D-Fructose 6-phosphate + Ammonia (R00765, EC 3.5.99.6). Catalysed by glucosamine-6-phosphate deaminase: APECO78_06930.
- UDP-N-acetyl-alpha-D-glucosamine <=> UDP-N-acetyl-D-mannosamine (R00420, EC 5.1.3.14). Catalysed by UDP-N-acetylglucosamine 2-epimerase (non-hydrolysing): APECO78_22775.
- Chitin => N-Acetyl-D-glucosamine. Chitin + H2O <=> N-Acetyl-D-glucosamine + Chitin (R01206, EC 3.2.1.14). Catalysed by bifunctional chitinase/lysozyme: APECO78_20480.
- N-Acetyl-D-mannosamine => N-Acetyl-D-mannosamine 6-phosphate. ATP + N-Acetyl-D-mannosamine <=> ADP + N-Acetyl-D-mannosamine 6-phosphate (R02705, EC 2.7.1.60). Catalysed by N-acylmannosamine kinase: APECO78_19925.
- N-Acetyl-D-mannosamine 6-phosphate <=> N-Acetyl-D-glucosamine 6-phosphate. N-Acetyl-D-glucosamine 6-phosphate <=> N-Acetyl-D-mannosamine 6-phosphate (R02087, EC 5.1.3.9). Catalysed by N-acylglucosamine-6-phosphate 2-epimerase: APECO78_19930.
- N-Acetyl-D-glucosamine 6-phosphate => D-Glucosamine 6-phosphate. N-Acetyl-D-glucosamine 6-phosphate + H2O <=> D-Glucosamine 6-phosphate + Acetate (R02059, EC 3.5.1.25). Catalysed by N-acetylglucosamine-6-phosphate deacetylase: nagA (APECO78_06925).
- N-Acetyl-D-glucosamine => N-Acetyl-D-glucosamine 6-phosphate. Protein N(pi)-phospho-L-histidine + N-Acetyl-D-glucosamine <=> Protein histidine + N-Acetyl-D-glucosamine 6-phosphate (R05199, EC 2.7.1.193). Catalysed by sugar PTS system EIIA component: APECO78_15820; N-acetylglucosamine PTS system EIICBA or EIICB component: APECO78_06935.
- Chitin => Chitobiose. Chitin + H2O <=> Chitobiose + Chitin (R02334, EC 3.2.1.14). Catalysed by bifunctional chitinase/lysozyme: APECO78_20480.
- Chitobiose => N-Acetyl-D-glucosamine. Chitobiose + H2O <=> 2 N-Acetyl-D-glucosamine (R00022, EC 3.2.1.52). Catalysed by beta-N-acetylhexosaminidase: APECO78_09495.
- N-Acetylmuramic acid 6-phosphate <=> N-Acetyl-D-glucosamine 6-phosphate. (R)-Lactate + N-Acetyl-D-glucosamine 6-phosphate <=> N-Acetylmuramic acid 6-phosphate + H2O (R08555, EC 4.2.1.126). Catalysed by N-acetylmuramic acid 6-phosphate etherase: murQ (APECO78_15870).
- N-Acetylmuramate => N-Acetylmuramic acid 6-phosphate. N-Acetylmuramate + Protein N(pi)-phospho-L-histidine <=> N-Acetylmuramic acid 6-phosphate + Protein histidine (R08559, EC 2.7.1.192). Catalysed by sugar PTS system EIIA component: APECO78_15820; N-acetylmuramic acid PTS system EIICB component: murP (APECO78_15875).
- alpha-D-Glucose 6-phosphate <=> beta-D-Fructose 6-phosphate (R02740, EC 5.3.1.9). Catalysed by glucose-6-phosphate isomerase: APECO78_00925.
- alpha-D-Glucose 6-phosphate <=> D-Fructose 6-phosphate (R13199, EC 5.3.1.9). Catalysed by glucose-6-phosphate isomerase: APECO78_00925.
- D-Glucose 1-phosphate <=> ADP-glucose. ATP + D-Glucose 1-phosphate <=> Diphosphate + ADP-glucose (R00948, EC 2.7.7.27). Catalysed by glucose-1-phosphate adenylyltransferase: APECO78_20945.
- D-Glucose 1-phosphate => dTDP-glucose. dTTP + D-Glucose 1-phosphate <=> Diphosphate + dTDP-glucose (R02328, EC 2.7.7.24). Catalysed by glucose-1-phosphate thymidylyltransferase: APECO78_22790.
- D-Mannose => D-Mannose 6-phosphate. Protein N(pi)-phospho-L-histidine + D-Mannose <=> Protein histidine + D-Mannose 6-phosphate (R02630, EC 2.7.1.191). Catalysed by mannose PTS system EIIAB component: APECO78_12885; mannose PTS system EIIC component: APECO78_12890; mannose PTS system EIID component: APECO78_12895.
- D-Fructose => D-Fructose 6-phosphate. ATP + D-Fructose <=> ADP + D-Fructose 6-phosphate (R00760, EC 2.7.1.4). Catalysed by fructokinase: APECO78_05480, APECO78_15565.
- D-Glucose => alpha-D-Glucose 6-phosphate. Protein N(pi)-phospho-L-histidine + D-Glucose <=> Protein histidine + alpha-D-Glucose 6-phosphate (R02738, EC 2.7.1.199). Catalysed by sugar PTS system EIIA component: APECO78_15820; glucose PTS system EIICB or EIICBA component: APECO78_09465; maltose/glucose PTS system EIICB component: APECO78_11915.
- N-Acetyl-D-galactosamine => N-Acetyl-D-galactosamine 6-phosphate. N-Acetyl-D-galactosamine + Protein N(pi)-phospho-L-histidine <=> N-Acetyl-D-galactosamine 6-phosphate + Protein histidine (R08366, EC 2.7.1.-). Catalysed by N-acetylgalactosamine PTS system EIIA component: APECO78_19515; N-acetylgalactosamine PTS system EIIB component: APECO78_19500; N-acetylgalactosamine PTS system EIIC component: APECO78_19505; N-acetylgalactosamine PTS system EIID component: APECO78_19510.
- N-Acetyl-D-galactosamine 6-phosphate => D-Galactosamine 6-phosphate. N-Acetyl-D-galactosamine 6-phosphate + H2O <=> D-Galactosamine 6-phosphate + Acetate (R05168, EC 3.5.1.-). Catalysed by N-acetylgalactosamine-6-phosphate deacetylase: APECO78_19520.
- D-Galactosamine => D-Galactosamine 6-phosphate. D-Galactosamine + Protein N(pi)-phospho-L-histidine <=> D-Galactosamine 6-phosphate + Protein histidine (R08367, EC 2.7.1.-). Catalysed by N-acetylgalactosamine PTS system EIIA component: APECO78_19515; galactosamine PTS system EIIB component: APECO78_19535; galactosamine PTS system EIIC component: APECO78_19540; galactosamine PTS system EIID component: APECO78_19545.

Compounds on the reference map, across all species:
UDP-glucose; D-Glucose; UDP-N-acetyl-alpha-D-glucosamine; UDP-alpha-D-galactose; D-Fructose 6-phosphate; D-Fructose; GDP-mannose; D-Glucose 1-phosphate; CMP-N-acetylneuraminate; N-Acetyl-D-glucosamine; D-Mannose; UDP-glucuronate; D-Xylose; UDP-D-xylose; D-Glucuronate; UDP-N-acetyl-D-galactosamine; D-Arabinose; L-Arabinose; alpha-D-Glucose; N-Acetylneuraminate; D-Mannose 6-phosphate; GDP-L-fucose; D-Glucosamine; D-Galacturonate; D-Glucosamine 6-phosphate; N-Acetyl-D-glucosamine 6-phosphate; GDP-glucose; alpha-D-Galactose 1-phosphate; Chitin; ADP-glucose; CDP-glucose; UDP-D-galacturonate; D-Mannose 1-phosphate; N-Acetyl-D-mannosamine; alpha-D-Glucose 6-phosphate; Pectin; Chitosan; UDP-L-arabinose; GDP-D-mannuronate; alpha-D-Galactose; Ferricytochrome b5; Ferrocytochrome b5; L-Fucose; UDP-N-acetylmuramate; N-Acetyl-D-galactosamine; UDP-N-acetyl-D-mannosamine; CDP-4-dehydro-6-deoxy-D-glucose; GDP-4-dehydro-6-deoxy-D-mannose; UDP-apiose; Chitobiose; CDP-abequose; UDP-L-rhamnose; GDP-L-galactose; 1,4-beta-D-Xylan; Arabinan; N-Acetylmuramate; GDP-6-deoxy-D-talose; L-Fucose 1-phosphate; GDP-6-deoxy-D-mannose; N-Glycoloyl-neuraminate; CDP-3,6-dideoxy-D-glucose; CDP-3,6-dideoxy-D-mannose; CMP-N-glycoloylneuraminate; UDP-alpha-D-galactofuranose; beta-L-Arabinose 1-phosphate; 1-Phospho-alpha-D-galacturonate; UDP-4-dehydro-6-deoxy-D-glucose; N-Acetyl-D-mannosamine 6-phosphate; CDP-4-dehydro-3,6-dideoxy-D-glucose; N-Acetyl-alpha-D-glucosamine 1-phosphate; UDP-N-acetyl-2-amino-2-deoxy-D-glucuronate; UDP-2-acetamido-4-dehydro-2,6-dideoxyglucose; UDP-2-acetamido-4-amino-2,4,6-trideoxy-alpha-D-glucose; UDP-N-acetyl-3-(1-carboxyvinyl)-D-glucosamine; D-Glucuronate 1-phosphate; D-Glucosaminide; alpha-D-Glucosamine 1-phosphate; UDP-N-acetyl-D-mannosaminouronate; N-Acetylneuraminate 9-phosphate; D-Galactosamine 6-phosphate; UDP-6-sulfoquinovose; UDP-N-acetyl-D-galactosaminuronic acid; GDP-L-gulose; UDP-L-Ara4N; UDP-L-Ara4FN; UDP-L-Ara4O; Undecaprenyl phosphate alpha-L-Ara4FN; Undecaprenyl phosphate alpha-L-Ara4N; alpha-D-Arabinopyranose 1-phosphate; N-Acetylmuramic acid 6-phosphate; GDP-D-arabinopyranose; CDP-4-dehydro-3,6-dideoxy-D-glucose epimer; CDP-ascarylose; UDP-4-keto-rhamnose; N-Acetyl-alpha-D-galactosamine 1-phosphate; UDP-L-arabinofuranose; UDP-2,3-diacetamido-2,3-dideoxy-alpha-D-glucuronate; UDP-2,3-diacetamido-2,3-dideoxy-alpha-D-mannuronate; 1,6-Anhydro-N-acetyl-beta-muramate; UDP-2-acetamido-2,6-dideoxy-beta-L-arabino-hexos-4-ulose; UDP-4-amino-4,6-dideoxy-N-acetyl-beta-L-altrosamine; UDP-2,4-bis(acetamido)-2,4,6-trideoxy-beta-L-altropyranose; 2,4-Bis(acetamido)-2,4,6-trideoxy-beta-L-altropyranose; Pseudaminic acid; CMP-pseudaminic acid; UDP-N,N'-diacetylbacillosamine; UDP-2-acetamido-3-amino-2,3-dideoxy-alpha-D-glucuronate; UDP-2-acetamido-2-deoxy-alpha-D-ribo-hex-3-uluronate; N,N'-Diacetyllegionaminate; CMP-N,N'-diacetyllegionaminate; 2,4-Diacetamido-2,4,6-trideoxy-D-mannopyranose; GDP-4-amino-4,6-dideoxy-alpha-D-mannose; GDP-4-acetamido-4,6-dideoxy-alpha-D-mannose; 3-Deoxy-D-glycero-D-galacto-non-2-ulopyranosonate; N-Acetylmuramic acid alpha-1-phosphate; 3-Deoxy-D-glycero-D-galacto-non-2-ulopyranosonate 9-phosphate; CMP-3-deoxy-D-glycero-D-galacto-non-2-ulopyranosonate; alpha-D-Galactosamine 1-phosphate

Modules complete in this genome:
- UDP-Glc biosynthesis, Glc => UDP-Glc (M00549)
- UDP-Gal biosynthesis, Gal => UDP-Gal (M00554)
- UDP-GlcNAc biosynthesis, prokaryotes, Fru-6P => UDP-GlcNAc (M00909)
- UDP-MurNAc biosynthesis, Fru-6P => UDP-MurNAc (M00995)
- GDP-Man biosynthesis, Fru-6P => GDP-Man (M01000)

Related pathways:
- Glycolysis / Gluconeogenesis; Pentose and glucuronate interconversions; Fructose and mannose metabolism; Galactose metabolism; Ascorbate and aldarate metabolism; Starch and sucrose metabolism; Polyketide sugar unit biosynthesis; Acarbose and validamycin biosynthesis; Lipopolysaccharide biosynthesis; Peptidoglycan biosynthesis
